Inorganic polyphosphates metabolism in an organism or community that the file does not name
Subsystem of SRR9219851.asm1 (Gibbons-Lab/2021_microbiome_course_data), a genome-scale metabolic model of an organism or community that the file does not name. It holds 3 reactions and 2 genes.
The model file names no subsystems; reactions are grouped by the subsystem or pathway that their identifiers have in BiGG, VMH, KEGG or MetaCyc, so a group may be only a fragment of its pathway.

reaction | equation | compartment | EC | gene rule | PMID
Inorganic diphosphatase | H2O + Diphosphate -> 2 Phosphate + H+ | cytosol | - | k141_313_25 | -
Polyphosphate utilization  GDP dependent | 47 GDP + Polyphosphate 50 -> 47 GTP + Inorganic triphosphate | cytosol | - | k141_78_20 | -
Polyphosphate kinase  PolyP synthesis | 47 ATP + Inorganic triphosphate <-> 47 ADP + Polyphosphate 50 | cytosol | - | k141_78_20 | -